Cardiolipin Biosynthesis CL(22:5(7Z,10Z,13Z,16Z,19Z)/16:1(9Z)/18:0/22:5(4Z,7Z,10Z,13Z,16Z)) (SMP0236975)

Organism: Homo sapiens
Category: Metabolite Pathway / Metabolic

Reactions among these elements
1. Dihydroxyacetone phosphate + NADH => Glycerol 3-phosphate + NAD; catalysed by Glycerol-3-phosphate dehydrogenase [NAD(+)], cytoplasmic (GPD1)
2. Clupanodonoyl-CoA + Glycerol 3-phosphate => Coenzyme A + LysoPA(22:5(7Z,10Z,13Z,16Z,19Z)/0:0); catalysed by Glycerol-3-phosphate acyltransferase (GPAM)
3. LysoPA(22:5(7Z,10Z,13Z,16Z,19Z)/0:0) + Palmitoleyl-CoA => PA(22:5(7Z,10Z,13Z,16Z,19Z)/16:1(9Z)) + Coenzyme A; catalysed by 1-Acyl-sn-glycerol-3-phosphate acyltransferase epsilon (AGPAT5)
4. Cytidine triphosphate + PA(22:5(7Z,10Z,13Z,16Z,19Z)/16:1(9Z)) => Pyrophosphate + CDP-DG(22:5(7Z,10Z,13Z,16Z,19Z)/16:1(9Z)); catalysed by Phosphatidate cytidylyltransferase 2 (CDS2)
5. CDP-DG(22:5(7Z,10Z,13Z,16Z,19Z)/16:1(9Z)) + Glycerol 3-phosphate => PGP(22:5(7Z,10Z,13Z,16Z,19Z)/16:1(9Z)) + Cytidine monophosphate; catalysed by CDP-diacylglycerol--glycerol-3-phosphate 3-phosphatidyltransferase, mitochondrial (PGS1)

Proteins
Glycerol-3-phosphate dehydrogenase [NAD(+)], cytoplasmic (GPD1, P21695); 1-Acyl-sn-glycerol-3-phosphate acyltransferase epsilon (AGPAT5, Q9NUQ2); Phosphatidate cytidylyltransferase 2 (CDS2, O95674); CDP-diacylglycerol--glycerol-3-phosphate 3-phosphatidyltransferase, mitochondrial (PGS1, Q32NB8); Phosphatidylglycerophosphatase and protein-tyrosine phosphatase 1 (PTPMT1, Q8WUK0); Cardiolipin synthase (CRLS1, Q9UJA2); Glycerol-3-phosphate acyltransferase

Genes in the diagram
GPAM

Metabolites
CDP-DG(18:0/22:5(4Z,7Z,10Z,13Z,16Z)); CDP-DG(22:5(7Z,10Z,13Z,16Z,19Z)/16:1(9Z)); Clupanodonoyl-CoA; Coenzyme A; Cytidine monophosphate; Cytidine triphosphate; Dihydroxyacetone phosphate; Glycerol 3-phosphate; Hydrogen Ion; LysoPA(22:5(7Z,10Z,13Z,16Z,19Z)/0:0); NAD; NADH; PA(22:5(7Z,10Z,13Z,16Z,19Z)/16:1(9Z)); Palmitoleyl-CoA; PG(16:0/16:0); PGP(22:5(7Z,10Z,13Z,16Z,19Z)/16:1(9Z)); Phosphate; Pyrophosphate; Water

Description
Cardiolipin (CL) is an important component of the inner mitochondrial membrane where it constitutes about 20% of the total lipid composition. It is essential for the optimal function of numerous enzymes that are involved in mitochondrial energy metabolism (Wikipedia). Cardiolipin biosynthesis occurs mainly in the mitochondria, but there also exists an alternative synthesis route for CDP-diacylglycerol that takes place in the endoplasmic reticulum. This second route may supplement this pathway. All membrane-localized enzymes are coloured dark green in the image. First, dihydroxyacetone phosphate (or glycerone phosphate) from glycolysis is used by the cytosolic enzyme glycerol-3-phosphate dehydrogenase [NAD(+)] to synthesize sn-glycerol 3-phosphate. Second, the mitochondrial outer membrane enzyme glycerol-3-phosphate acyltransferase esterifies an acyl-group to the sn-1 position of sn-glycerol 3-phosphate to form 1-acyl-sn-glycerol 3-phosphate (lysophosphatidic acid or LPA). Third, the enzyme 1-acyl-sn-glycerol-3-phosphate acyltransferase converts LPA into phosphatidic acid (PA or 1,2-diacyl-sn-glycerol 3-phosphate) by esterifying an acyl-group to the sn-2 position of the glycerol backbone. PA is then transferred to the inner mitochondrial membrane to continue cardiolipin synthesis. Fourth, magnesium-dependent phosphatidate cytidylyltransferase catalyzes the conversion of PA into CDP-diacylglycerol. Fifth, CDP-diacylglycerol--glycerol-3-phosphate 3-phosphatidyltransferase synthesizes phosphatidylglycerophosphate (PGP). Sixth, phosphatidylglycerophosphatase and protein-tyrosine phosphatase dephosphorylates PGP to form phosphatidylglycerol (PG). Last, cardiolipin synthase catalyzes the synthesis of cardiolipin by transferring a phosphatidyl group from a second CDP-diacylglycerol to PG. It requires a divalent metal cation cofactor.

References
PMID 16678169, PMID 21173190, PMID 22409430, PMID 16460752, PMID 24549054, PMID 7772607, PMID 14702039, PMID 17974005